cardiolipin biosynthesis II in an organism or community that the file does not name
Subsystem of output (mishakula-group/BioEMMA_article), a genome-scale metabolic model of an organism or community that the file does not name. It holds 33 reactions and 2 genes.

reaction | equation | compartment | EC | gene rule | PMID
rxn06045_c0: CDPdiacylglycerol:sn-glycerol-3-phosphate 3-phosphatidyltransferase | Glycerol-3-phosphate + CDP-diacylglycerol ⇌ CMP + Phosphatidylglycerophosphate | cytosol | 2.7.8.5 | GJPNBCKF_00079 | -
rxn06080_c0: Phosphatidylglycerophosphate phosphohydrolase | H2O + Phosphatidylglycerophosphate → Phosphate + H+ + Phosphatidylglycerol | cytosol | 3.1.3.27 | GJPNBCKF_01279 | -
rxn10107_c0: Phosphatidylglycerol phosphate phosphatase (Ecoli) | H2O + Phosphatidylglycerophosphate → Phosphate + H+ + Phospatidylglycerol (Ecoli) | cytosol | 3.1.3.27 | GJPNBCKF_01279 | -
rxn09108_c0: Phosphatidylglycerol synthase (n-C12:0) | Glycerol-3-phosphate + CDP-1,2-didodecanoylglycerol → CMP + Phosphatidylglycerophosphate didodecanoyl | cytosol | 2.7.8.5 | GJPNBCKF_00079 | -
rxn09101_c0: phosphatidylglycerol phosphate phosphatase (n-C14:0) | H2O + Phosphatidylglycerophosphate didodecanoyl → Phosphate + H+ + Phosphatidylglycerol didodecanoyl | cytosol | 3.1.3.27 | GJPNBCKF_01279 | -
rxn09109_c0: Phosphatidylglycerol synthase (n-C14:0) | Glycerol-3-phosphate + CDP-1,2-ditetradecanoylglycerol → CMP + Phosphatidylglycerophosphate ditetradecanoyl | cytosol | 2.7.8.5 | GJPNBCKF_00079 | -
rxn09102_c0: phosphatidylglycerol phosphate phosphatase (n-C14:0) | H2O + Phosphatidylglycerophosphate ditetradecanoyl → Phosphate + H+ + Phosphatidylglycerol ditetradecanoyl | cytosol | 3.1.3.27 | GJPNBCKF_01279 | -
rxn09110_c0: Phosphatidylglycerol synthase (n-C14:1) | Glycerol-3-phosphate + CDP-1,2-ditetradec-7-enoylglycerol → CMP + Phosphatidylglycerophosphate ditetradec-7-enoyl | cytosol | 2.7.8.5 | GJPNBCKF_00079 | -
rxn09103_c0: phosphatidylglycerol phosphate phosphatase (n-C14:1) | H2O + Phosphatidylglycerophosphate ditetradec-7-enoyl → Phosphate + H+ + Phosphatidylglycerol ditetradec-7-enoyl | cytosol | 3.1.3.27 | GJPNBCKF_01279 | -
rxn09111_c0: Phosphatidylglycerol synthase (n-C16:0) | Glycerol-3-phosphate + CDP-1,2-dihexadecanoylglycerol → CMP + Phosphatidylglycerophosphate dihexadecanoyl | cytosol | 2.7.8.5 | GJPNBCKF_00079 | -
rxn09104_c0: phosphatidylglycerol phosphate phosphatase (n-C16:0) | H2O + Phosphatidylglycerophosphate dihexadecanoyl → Phosphate + H+ + Phosphatidylglycerol dihexadecanoyl | cytosol | 3.1.3.27 | GJPNBCKF_01279 | -
rxn09112_c0: Phosphatidylglycerol synthase (n-C16:1) | Glycerol-3-phosphate + CDP-1,2-dihexadec-9-enoylglycerol → CMP + Phosphatidylglycerophosphate dihexadec-9-enoyl | cytosol | 2.7.8.5 | GJPNBCKF_00079 | -
rxn09105_c0: phosphatidylglycerol phosphate phosphatase (n-C16:1) | H2O + Phosphatidylglycerophosphate dihexadec-9-enoyl → Phosphate + H+ + Phosphatidylglycerol dihexadec-9-enoyl | cytosol | 3.1.3.27 | GJPNBCKF_01279 | -
rxn09113_c0: Phosphatidylglycerol synthase (n-C18:0) | Glycerol-3-phosphate + CDP-1,2-dioctadecanoylglycerol → CMP + Phosphatidylglycerophosphate dioctadecanoyl | cytosol | 2.7.8.5 | GJPNBCKF_00079 | -
rxn09106_c0: phosphatidylglycerol phosphate phosphatase (n-C18:0) | H2O + Phosphatidylglycerophosphate dioctadecanoyl → Phosphate + H+ + Phosphatidylglycerol dioctadecanoyl | cytosol | 3.1.3.27 | GJPNBCKF_01279 | -
rxn09114_c0: Phosphatidylglycerol synthase (n-C18:1) | Glycerol-3-phosphate + CDP-1,2-dioctadec-11-enoylglycerol → CMP + Phosphatidylglycerophosphate dioctadec-11-enoyl | cytosol | 2.7.8.5 | GJPNBCKF_00079 | -
rxn09107_c0: phosphatidylglycerol phosphate phosphatase (n-C18:1) | H2O + Phosphatidylglycerophosphate dioctadec-11-enoyl → Phosphate + H+ + Phosphatidylglycerol dioctadec-11-enoyl | cytosol | 3.1.3.27 | GJPNBCKF_01279 | -
rxn10259_c0: isoheptadecanoyl-CDPdiacylglycerol:sn-glycerol-3-phosphate 3-phosphatidyltransferase | Glycerol-3-phosphate + CDP-1,2-diisoheptadecanoylglycerol ⇌ CMP + Diisoheptadecanoylphosphatidylglycerophosphate | cytosol | 2.7.8.5 | GJPNBCKF_00079 | -
rxn10265_c0: isoheptadecanoyl-Phosphatidylglycerophosphate phosphohydrolase | H2O + Diisoheptadecanoylphosphatidylglycerophosphate → Phosphate + H+ + Diisoheptadecanoylphosphatidylglycerol | cytosol | 3.1.3.27 | GJPNBCKF_01279 | -
rxn10260_c0: anteisoheptadecanoyl-CDPdiacylglycerol:sn-glycerol-3-phosphate 3-phosphatidyltransferase | Glycerol-3-phosphate + CDP-1,2-dianteisoheptadecanoylglycerol ⇌ CMP + Dianteisoheptadecanoylphosphatidylglycerophosphate | cytosol | 2.7.8.5 | GJPNBCKF_00079 | -
rxn10266_c0: anteisoheptadecanoyl-Phosphatidylglycerophosphate phosphohydrolase | H2O + Dianteisoheptadecanoylphosphatidylglycerophosphate → Phosphate + H+ + Dianteisoheptadecanoylphosphatidylglycerol | cytosol | 3.1.3.27 | GJPNBCKF_01279 | -
rxn10261_c0: isotetradecanoyl-CDPdiacylglycerol:sn-glycerol-3-phosphate 3-phosphatidyltransferase | Glycerol-3-phosphate + CDP-1,2-diisotetradecanoylglycerol ⇌ CMP + Diisotetradecanoylphosphatidylglycerophosphate | cytosol | 2.7.8.5 | GJPNBCKF_00079 | -
rxn10267_c0: isotetradecanoyl-Phosphatidylglycerophosphate phosphohydrolase | H2O + Diisotetradecanoylphosphatidylglycerophosphate → Phosphate + H+ + Diisotetradecanoylphosphatidylglycerol | cytosol | 3.1.3.27 | GJPNBCKF_01279 | -
rxn10262_c0: isopentadecanoyl-CDPdiacylglycerol:sn-glycerol-3-phosphate 3-phosphatidyltransferase | Glycerol-3-phosphate + CDP-1,2-diisopentadecanoylglycerol ⇌ CMP + Diisopentadecanoylphosphatidylglycerophosphate | cytosol | 2.7.8.5 | GJPNBCKF_00079 | -
rxn10268_c0: isopentadecanoyl-Phosphatidylglycerophosphate phosphohydrolase | H2O + Diisopentadecanoylphosphatidylglycerophosphate → Phosphate + H+ + Diisopentadecanoylphosphatidylglycerol | cytosol | 3.1.3.27 | GJPNBCKF_01279 | -
rxn10263_c0: anteisopentadecanoyl-CDPdiacylglycerol:sn-glycerol-3-phosphate 3-phosphatidyltransferase | Glycerol-3-phosphate + CDP-1,2-dianteisopentadecanoylglycerol ⇌ CMP + Dianteisopentadecanoylphosphatidylglycerophosphate | cytosol | 2.7.8.5 | GJPNBCKF_00079 | -
rxn10269_c0: anteisopentadecanoyl-Phosphatidylglycerophosphate phosphohydrolase | H2O + Dianteisopentadecanoylphosphatidylglycerophosphate → Phosphate + H+ + Dianteisopentadecanoylphosphatidylglycerol | cytosol | 3.1.3.27 | GJPNBCKF_01279 | -
rxn10264_c0: isohexadecanoyl-CDPdiacylglycerol:sn-glycerol-3-phosphate 3-phosphatidyltransferase | Glycerol-3-phosphate + CDP-1,2-diisohexadecanoylglycerol ⇌ CMP + Diisohexadecanoylphosphatidylglycerophosphate | cytosol | 2.7.8.5 | GJPNBCKF_00079 | -
rxn10270_c0: isohexadecanoyl-Phosphatidylglycerophosphate phosphohydrolase | H2O + Diisohexadecanoylphosphatidylglycerophosphate → Phosphate + H+ + Diisohexadecanoylphosphatidylglycerol | cytosol | 3.1.3.27 | GJPNBCKF_01279 | -
rxn20527_c0: PGP phosphatase | H2O + phosphatidylglycerolphosphate (1-oleoyl, 2-palmitoyl) → Phosphate + (2S)-2,3-dihydroxypropyl (2R)-2-(hexadecanoyloxy)-3-[(9Z)-octadec-9-enoyloxy]propyl phosphate | cytosol | 3.1.3.27 | GJPNBCKF_01279 | -
rxn36936_c0: phosphatidylglycerol phosphatase | H2O + phosphatidylglycerolphosphate (1,2-di-stearoyl) → Phosphate + phosphatidylglycerol (dioctadecanoyl, n-C18:0) | cytosol | 3.1.3.27 | GJPNBCKF_01279 | -
rxn36937_c0: phosphatidylglycerol phosphatase | H2O + 1,2-dipalmitoyl-phosphatidylglycerol-phosphate → Phosphate + (2R)-2,3-bis(hexadecanoyloxy)propyl (2S)-2,3-dihydroxypropyl phosphate | cytosol | 3.1.3.27 | GJPNBCKF_01279 | -
rxn36938_c0: phosphatidylglycerol phosphatase | H2O + Phosphatidylglycerophosphate (dihexadec-9-enoyl, n-C16:1) → Phosphate + phosphatidylglycerol (dihexadec-9-enoyl, n-C16:1) | cytosol | 3.1.3.27 | GJPNBCKF_01279 | -

Genes: GJPNBCKF_00079, GJPNBCKF_01279